Cardiolipin Biosynthesis CL(18:2(9Z,12Z)/18:4(6Z,9Z,12Z,15Z)/20:3(11Z,14Z,17Z)/20:2(11Z,14Z)) (SMP0243851)

Organism: Homo sapiens
Category: Metabolic

Summary
Cardiolipin (CL) is an important component of the inner mitochondrial membrane where it constitutes about 20% of the total lipid composition. It is essential for the optimal function of numerous enzymes that are involved in mitochondrial energy metabolism (Wikipedia). Cardiolipin biosynthesis occurs mainly in the mitochondria, but there also exists an alternative synthesis route for CDP-diacylglycerol that takes place in the endoplasmic reticulum. This second route may supplement this pathway. All membrane-localized enzymes are coloured dark green in the image. First, dihydroxyacetone phosphate (or glycerone phosphate) from glycolysis is used by the cytosolic enzyme glycerol-3-phosphate dehydrogenase [NAD(+)] to synthesize sn-glycerol 3-phosphate. Second, the mitochondrial outer membrane enzyme glycerol-3-phosphate acyltransferase esterifies an acyl-group to the sn-1 position of sn-glycerol 3-phosphate to form 1-acyl-sn-glycerol 3-phosphate (lysophosphatidic acid or LPA). Third, the enzyme 1-acyl-sn-glycerol-3-phosphate acyltransferase converts LPA into phosphatidic acid (PA or 1,2-diacyl-sn-glycerol 3-phosphate) by esterifying an acyl-group to the sn-2 position of the glycerol backbone. PA is then transferred to the inner mitochondrial membrane to continue cardiolipin synthesis. Fourth, magnesium-dependent phosphatidate cytidylyltransferase catalyzes the conversion of PA into CDP-diacylglycerol. Fifth, CDP-diacylglycerol--glycerol-3-phosphate 3-phosphatidyltransferase synthesizes phosphatidylglycerophosphate (PGP). Sixth, phosphatidylglycerophosphatase and protein-tyrosine phosphatase dephosphorylates PGP to form phosphatidylglycerol (PG). Last, cardiolipin synthase catalyzes the synthesis of cardiolipin by transferring a phosphatidyl group from a second CDP-diacylglycerol to PG. It requires a divalent metal cation cofactor.

Proteins
Glycerol-3-phosphate dehydrogenase [NAD(+)], cytoplasmic (GPD1, P21695); 1-Acyl-sn-glycerol-3-phosphate acyltransferase epsilon (AGPAT5, Q9NUQ2); Phosphatidate cytidylyltransferase 2 (CDS2, O95674); CDP-diacylglycerol--glycerol-3-phosphate 3-phosphatidyltransferase, mitochondrial (PGS1, Q32NB8); Phosphatidylglycerophosphatase and protein-tyrosine phosphatase 1 (PTPMT1, Q8WUK0); Cardiolipin synthase (CRLS1, Q9UJA2); Glycerol-3-phosphate acyltransferase

Genes in the diagram
GPAM

Metabolites
Coenzyme A; Cytidine monophosphate; Cytidine triphosphate; Dihydroxyacetone phosphate; Glycerol 3-phosphate; Hydrogen Ion; Linoleoyl-CoA; LysoPA(18:2(9Z,12Z)/0:0); NAD; NADH; PA(18:2(9Z,12Z)/18:4(6Z,9Z,12Z,15Z)); PG(16:0/16:0); Phosphate; Pyrophosphate; Stearidonoyl-CoA; Water

Reactions among these elements
1. Dihydroxyacetone phosphate + NADH => Glycerol 3-phosphate + NAD; catalysed by Glycerol-3-phosphate dehydrogenase [NAD(+)], cytoplasmic (GPD1)
2. Linoleoyl-CoA + Glycerol 3-phosphate => Coenzyme A + LysoPA(18:2(9Z,12Z)/0:0); catalysed by Glycerol-3-phosphate acyltransferase (GPAM), glycerol-3-phosphate acyltransferase
3. LysoPA(18:2(9Z,12Z)/0:0) + Stearidonoyl-CoA => Coenzyme A + PA(18:2(9Z,12Z)/18:4(6Z,9Z,12Z,15Z)); catalysed by 1-Acyl-sn-glycerol-3-phosphate acyltransferase epsilon

References
PMID 16678169, PMID 21173190, PMID 22409430, PMID 18238778, PMID 24549054, PMID 7772607, PMID 14702039, PMID 17974005